YL58 (AGStecher/OMM12-Resource): cyanide degradation
Organism: Blautia producta
3 reactions and 1 gene.

reaction | equation | compartment | EC | gene rule | PMID
rxn02041_c0: Cysteine hydrogen-sulfide-lyase (adding HCN) | HCN + Cysteine <=> H+ + H2S + L-3-Cyanoalanine | cytosol | 4.4.1.9 | QQQ91423_1 | -
rxn02516_c0: L-cysteine hydrogen-sulfide-lyase (adding HCN) | L-Cysteine + HCN => H+ + H2S + L-3-Cyanoalanine | cytosol | 4.4.1.9 | QQQ91423_1 | -
rxn15370_c0: Cysteine hydrogen-sulfide-lyase (adding HCN) | HCN + D-Cysteine => H+ + H2S + L-3-Cyanoalanine | cytosol | 4.4.1.9 | QQQ91423_1 | -